Pathway: Riboflavin metabolism - Enterobacter cloacae ECNIH2
KEGG pathway ecle00740
Organism: Enterobacter cloacae ECNIH2 (Prokaryotes > Bacteria > Enterobacteria > Enterobacter)
Projected from a reference pathway through KEGG orthologs, so not all of it need apply to this organism.
Class: Metabolism > Metabolism of cofactors and vitamins

## Riboflavin biosynthesis, plants and bacteria, GTP => riboflavin/FMN/FAD (module M00125, complete in this genome)
1. GTP => 2,5-Diamino-6-(5-phospho-D-ribosylamino)pyrimidin-4(3H)-one. GTP + 4 H2O <=> Formate + 2,5-Diamino-6-(5-phospho-D-ribosylamino)pyrimidin-4(3H)-one + 2 Orthophosphate (R00425, EC 3.5.4.25). Catalysed by GTP cyclohydrolase II: ribA (ECNIH2_12450).
2. 2,5-Diamino-6-(5-phospho-D-ribosylamino)pyrimidin-4(3H)-one => 5-Amino-6-(5'-phosphoribosylamino)uracil. 2,5-Diamino-6-(5-phospho-D-ribosylamino)pyrimidin-4(3H)-one + H2O <=> 5-Amino-6-(5'-phosphoribosylamino)uracil + Ammonia (R03459, EC 3.5.4.26). Catalysed by diaminohydroxyphosphoribosylaminopyrimidine deaminase / 5-amino-6-(5-phosphoribosylamino)uracil reductase: ribD (ECNIH2_05735).
3. 5-Amino-6-(5'-phosphoribosylamino)uracil => 5-Amino-6-(5'-phospho-D-ribitylamino)uracil. 5-Amino-6-(5'-phospho-D-ribitylamino)uracil + NADP+ <=> 5-Amino-6-(5'-phosphoribosylamino)uracil + NADPH + H+ (R03458, EC 1.1.1.193). Catalysed by diaminohydroxyphosphoribosylaminopyrimidine deaminase / 5-amino-6-(5-phosphoribosylamino)uracil reductase: ribD.
4. 5-Amino-6-(5'-phospho-D-ribitylamino)uracil => 5-Amino-6-(1-D-ribitylamino)uracil. 5-Amino-6-(5'-phospho-D-ribitylamino)uracil + H2O <=> 5-Amino-6-(1-D-ribitylamino)uracil + Orthophosphate (R07280, EC 3.1.3.104). Catalysed by FMN hydrolase / 5-amino-6-(5-phospho-D-ribitylamino)uracil phosphatase: ECNIH2_07985; FMN hydrolase / 5-amino-6-(5-phospho-D-ribitylamino)uracil phosphatase: ECNIH2_01570.
5. New starting compound: D-Ribulose 5-phosphate => L-3,4-Dihydroxybutan-2-one 4-phosphate. D-Ribulose 5-phosphate <=> L-3,4-Dihydroxybutan-2-one 4-phosphate + Formate (R07281, EC 4.1.99.12). Catalysed by 3,4-dihydroxy 2-butanone 4-phosphate synthase: ribB (ECNIH2_19860).
6. 5-Amino-6-(1-D-ribitylamino)uracil + L-3,4-Dihydroxybutan-2-one 4-phosphate => 6,7-Dimethyl-8-(D-ribityl)lumazine. 5-Amino-6-(1-D-ribitylamino)uracil + L-3,4-Dihydroxybutan-2-one 4-phosphate <=> 6,7-Dimethyl-8-(D-ribityl)lumazine + 2 H2O + Orthophosphate (R04457, EC 2.5.1.78). Catalysed by 6,7-dimethyl-8-ribityllumazine synthase: ribH (ECNIH2_05740).
7. 6,7-Dimethyl-8-(D-ribityl)lumazine => Riboflavin. 2 6,7-Dimethyl-8-(D-ribityl)lumazine <=> Riboflavin + 5-Amino-6-(1-D-ribitylamino)uracil (R00066, EC 2.5.1.9). Catalysed by riboflavin synthase: ECNIH2_10135.
8. Riboflavin => FMN. ATP + Riboflavin <=> ADP + FMN (R00549, EC 2.7.1.26). Catalysed by riboflavin kinase / FMN adenylyltransferase: ECNIH2_04285.
9. FMN => FAD. ATP + FMN <=> Diphosphate + FAD (R00161, EC 2.7.7.2). Catalysed by riboflavin kinase / FMN adenylyltransferase: ECNIH2_04285.

## Further reactions
  FMN => Riboflavin. FMN + H2O <=> Riboflavin + Orthophosphate (R00548, EC 3.1.3.102, 3.1.3.2). Catalysed by acid phosphatase (class B): ECNIH2_02495; FMN hydrolase / 5-amino-6-(5-phospho-D-ribitylamino)uracil phosphatase: ECNIH2_07985; FMN hydrolase / 5-amino-6-(5-phospho-D-ribitylamino)uracil phosphatase: ECNIH2_01570.
  Riboflavin => Reduced riboflavin. Reduced riboflavin + NADP+ <=> Riboflavin + NADPH + H+ (R05707, EC 1.5.1.41). Catalysed by NAD(P)H-flavin reductase: fre (ECNIH2_01700).
  FMN => Reduced FMN. Reduced FMN + NAD+ <=> FMN + NADH + H+ (R05705, EC 1.5.1.36, 1.5.1.41). Catalysed by flavin reductase (NADH): hpaC (ECNIH2_03895); NAD(P)H-flavin reductase: fre.
  Dimethylallyl phosphate + Reduced FMN => Prenylated FMNH2. Dimethylallyl phosphate + Reduced FMN <=> Prenylated FMNH2 + Orthophosphate (R11225, EC 2.5.1.129). Catalysed by flavin prenyltransferase: ECNIH2_16155, ECNIH2_18105.
  FMN => Reduced FMN. Reduced FMN + NADP+ <=> FMN + NADPH + H+ (R05706, EC 1.5.1.38). Catalysed by FMN reductase: ECNIH2_08555.
  Riboflavin => Reduced riboflavin. Reduced riboflavin + NAD+ <=> Riboflavin + NADH + H+ (R09750, EC 1.5.1.36, 1.5.1.41). Catalysed by flavin reductase (NADH): hpaC; NAD(P)H-flavin reductase: fre.
  FAD => FADH2. FADH2 + NAD+ <=> FAD + NADH + H+ (R09748, EC 1.5.1.36). Catalysed by flavin reductase (NADH): hpaC.
  Dimethylallyl diphosphate => Dimethylallyl phosphate. Dimethylallyl diphosphate + H2O <=> Dimethylallyl phosphate + Orthophosphate (R12896, EC 3.6.1.-). Catalysed by ADP-ribose diphosphatase: nudF (ECNIH2_19810); phosphatase NudJ: ECNIH2_09405.
  Prenol => Dimethylallyl phosphate. Prenol + ATP <=> Dimethylallyl phosphate + ADP (R12897, EC 2.7.1.-). Catalysed by hydroxyethylthiazole kinase: ECNIH2_15385.

## Modules complete in this genome
  Riboflavin biosynthesis, plants and bacteria, GTP => riboflavin/FMN/FAD (M00125)
